Biosynthesis of secondary metabolites - Sphingomonas koreensis (part 2 of 3)
KEGG pathway skr01110
Organism: Sphingomonas koreensis (Prokaryotes > Bacteria > Alphaproteobacteria > Sphingomonas)
Derived from the reference map by orthology, which does not show that the pathway is active here.

Siroheme biosynthesis, glutamyl-tRNA => siroheme (module M00846, partly present):
4) Porphobilinogen <=> Hydroxymethylbilane. Reaction R00084 (BRX40_03495), as in step 5 of module M00121.
5) Hydroxymethylbilane <=> Uroporphyrinogen III. Reaction R03165 (BRX40_03500), as in step 6 of module M00121.
6) Uroporphyrinogen III <=> Precorrin 2. 2 S-Adenosyl-L-methionine + Uroporphyrinogen III <=> 2 S-Adenosyl-L-homocysteine + Precorrin 2 (R03194, EC 2.1.1.107). Catalysed by uroporphyrin-III C-methyltransferase / precorrin-2 dehydrogenase / sirohydrochlorin ferrochelatase: BRX40_03035; uroporphyrin-III C-methyltransferase: BRX40_07630, BRX40_16930.
7) Precorrin 2 <=> Sirohydrochlorin. Precorrin 2 + NAD+ <=> Sirohydrochlorin + NADH + H+ (R03947, EC 1.3.1.76). Catalysed by uroporphyrin-III C-methyltransferase / precorrin-2 dehydrogenase / sirohydrochlorin ferrochelatase: BRX40_03035.
8) Sirohydrochlorin <=> Siroheme. Siroheme + 2 H+ <=> Fe2+ + Sirohydrochlorin (R02864, EC 4.99.1.4). Catalysed by uroporphyrin-III C-methyltransferase / precorrin-2 dehydrogenase / sirohydrochlorin ferrochelatase: BRX40_03035.

Ornithine-ammonia cycle (module M00978, partly present):
1) Ammonia <=> L-Glutamine. ATP + L-Glutamate + Ammonia <=> ADP + Orthophosphate + L-Glutamine (R00253, EC 6.3.1.2). Catalysed by glutamine synthetase: BRX40_19570.
2) L-Glutamine <=> Carbamoyl phosphate. 2 ATP + L-Glutamine + HCO3- + H2O <=> 2 ADP + Orthophosphate + L-Glutamate + Carbamoyl phosphate (R00575, EC 6.3.5.5). Catalysed by carbamoyl-phosphate synthase large subunit: BRX40_13150, BRX40_15970; carbamoyl-phosphate synthase small subunit: BRX40_13140.
3) Carbamoyl phosphate <=> L-Citrulline. Carbamoyl phosphate + L-Ornithine <=> Orthophosphate + L-Citrulline (R01398, EC 2.1.3.3). Catalysed by ornithine carbamoyltransferase: BRX40_20455.
4) L-Citrulline <=> N-(L-Arginino)succinate. ATP + L-Citrulline + L-Aspartate <=> AMP + Diphosphate + N-(L-Arginino)succinate (R01954, EC 6.3.4.5). Catalysed by argininosuccinate synthase: BRX40_08160.
5) N-(L-Arginino)succinate <=> L-Arginine. N-(L-Arginino)succinate <=> Fumarate + L-Arginine (R01086, EC 4.3.2.1). Catalysed by argininosuccinate lyase: BRX40_03020.
6) L-Arginine <=> CO2 + Ammonia. Reaction R13308. No gene is listed for this step.

Phenylalanine biosynthesis, chorismate => phenylpyruvate => phenylalanine (module M00024, partly present):
1) Chorismate <=> Prephenate (R01715, EC 5.4.99.5). Catalysed by chorismate mutase: BRX40_03285.
2) Prephenate <=> Phenylpyruvate. Prephenate <=> Phenylpyruvate + H2O + CO2 (R01373, EC 4.2.1.51). Catalysed by prephenate dehydratase: BRX40_04020.
3) Phenylpyruvate <=> L-Phenylalanine. L-Phenylalanine + 2-Oxoglutarate <=> Phenylpyruvate + L-Glutamate (R00694, EC 2.6.1.1, 2.6.1.9). Catalysed by aspartate aminotransferase: BRX40_03810; aspartate aminotransferase: BRX40_06680; histidinol-phosphate aminotransferase: BRX40_04170.

Pantothenate biosynthesis, valine/L-aspartate => pantothenate (module M00119, partly present):
1) L-Valine <=> 3-Methyl-2-oxobutanoic acid. Reaction R01214 (BRX40_17580), as in step 5 of module M00019.
2) 3-Methyl-2-oxobutanoic acid <=> 2-Dehydropantoate. 5,10-Methylenetetrahydrofolate + 3-Methyl-2-oxobutanoic acid + H2O <=> Tetrahydrofolate + 2-Dehydropantoate (R01226, EC 2.1.2.11). Catalysed by 3-methyl-2-oxobutanoate hydroxymethyltransferase: BRX40_14950.
3) 2-Dehydropantoate <=> (R)-Pantoate. Reaction R02472. No gene is listed for this step.
4) New starting compound: L-Aspartate <=> beta-Alanine. Reaction R00489. No gene is listed for this step.
5) (R)-Pantoate + beta-Alanine <=> Pantothenate. ATP + (R)-Pantoate + beta-Alanine <=> AMP + Diphosphate + Pantothenate (R02473, EC 6.3.2.1). Catalysed by pantoate--beta-alanine ligase: BRX40_04705.

C10-C20 isoprenoid biosynthesis, bacteria (module M00364, partly present):
1) Dimethylallyl diphosphate + Isopentenyl diphosphate <=> Geranyl diphosphate. Dimethylallyl diphosphate + Isopentenyl diphosphate <=> Diphosphate + Geranyl diphosphate (R01658, EC 2.5.1.1). Catalysed by farnesyl diphosphate synthase: BRX40_09765.
2) Geranyl diphosphate + Isopentenyl diphosphate <=> trans,trans-Farnesyl diphosphate. Geranyl diphosphate + Isopentenyl diphosphate <=> Diphosphate + trans,trans-Farnesyl diphosphate (R02003, EC 2.5.1.10). Catalysed by farnesyl diphosphate synthase: BRX40_09765.
3) trans,trans-Farnesyl diphosphate + Isopentenyl diphosphate <=> Geranylgeranyl diphosphate. Reaction R02061. No gene is listed for this step.

Lutein biosynthesis, plants, lycopene => lutein (module M01040, partly present):
1) Lycopene <=> delta-Carotene. Reaction R06963. No gene is listed for this step.
2) delta-Carotene <=> alpha-Carotene (R06962, EC 5.5.1.19). Catalysed by lycopene beta-cyclase: BRX40_04540.
3) alpha-Carotene <=> Zeinoxanthin. alpha-Carotene + 2 Reduced ferredoxin + H+ + Oxygen <=> Zeinoxanthin + 2 Oxidized ferredoxin + H2O (R07530, EC 1.14.15.24). Catalysed by beta-carotene 3-hydroxylase: BRX40_04055.
4) Zeinoxanthin <=> Lutein. Reaction R07531. No gene is listed for this step.

Further reactions:
  Delta7-Avenasterol <=> 5-Dehydroavenasterol. Delta7-Avenasterol + 2 Ferrocytochrome b5 + Oxygen + 2 H+ <=> 5-Dehydroavenasterol + 2 Ferricytochrome b5 + 2 H2O (R07486, EC 1.14.19.20). Catalysed by Delta7-sterol 5-desaturase: BRX40_04555.
  Episterol <=> 5-Dehydroepisterol. Episterol + 2 Ferrocytochrome b5 + Oxygen + 2 H+ <=> 5-Dehydroepisterol + 2 Ferricytochrome b5 + 2 H2O (R07491, EC 1.14.19.20). Catalysed by Delta7-sterol 5-desaturase: BRX40_04555.
  3-Oxo-OPC8-CoA <=> OPC6-CoA. OPC6-CoA + Acetyl-CoA <=> CoA + 3-Oxo-OPC8-CoA (R07891, EC 2.3.1.16). Catalysed by acetyl-CoA acyltransferase: BRX40_03490, BRX40_20065.
  3-Oxo-OPC6-CoA <=> OPC4-CoA. OPC4-CoA + Acetyl-CoA <=> CoA + 3-Oxo-OPC6-CoA (R07895, EC 2.3.1.16). Catalysed by acetyl-CoA acyltransferase: BRX40_03490, BRX40_20065.
  3-Oxo-OPC4-CoA <=> (+)-7-Isojasmonic acid CoA. (+)-7-Isojasmonic acid CoA + Acetyl-CoA <=> CoA + 3-Oxo-OPC4-CoA (R07899, EC 2.3.1.16). Catalysed by acetyl-CoA acyltransferase: BRX40_03490, BRX40_20065.
  Acetyl-CoA <=> Acetoacetyl-CoA. 2 Acetyl-CoA <=> CoA + Acetoacetyl-CoA (R00238, EC 2.3.1.16, 2.3.1.9). Catalysed by acetyl-CoA C-acetyltransferase: BRX40_00155, BRX40_00210, BRX40_03490, BRX40_07695, BRX40_09885, BRX40_20065.
  (5S,6S)-6-Amino-5-hydroxycyclohexa-1,3-diene-1-carboxylate <=> (1R,6S)-6-Amino-5-oxocyclohex-2-ene-1-carboxylate (R09707, EC 5.3.3.17). Catalysed by trans-2,3-dihydro-3-hydroxyanthranilate isomerase: BRX40_10155.
  2-Phosphoglycolate <=> Glycolate. 2-Phosphoglycolate + H2O <=> Glycolate + Orthophosphate (R01334, EC 3.1.3.18). Catalysed by phosphoglycolate phosphatase: BRX40_09635, BRX40_09730, BRX40_18325.
  Glycolate + Oxygen <=> Glyoxylate + Hydrogen peroxide (R00475, EC 1.1.3.15). Catalysed by glycolate dehydrogenase FAD-linked subunit: BRX40_01535; glycolate dehydrogenase FAD-binding subunit: BRX40_01530; glycolate dehydrogenase iron-sulfur subunit: BRX40_01525.
  Hydrogen peroxide <=> Oxygen. 2 Hydrogen peroxide <=> Oxygen + 2 H2O (R00009, EC 1.11.1.6). Catalysed by catalase: BRX40_16890.
  Glycine <=> L-Serine. 5,10-Methylenetetrahydrofolate + Glycine + H2O <=> Tetrahydrofolate + L-Serine (R00945, EC 2.1.2.1). Catalysed by glycine hydroxymethyltransferase: glyA (BRX40_02715).
  Hydroxypyruvate <=> D-Glycerate. D-Glycerate + NAD+ <=> Hydroxypyruvate + NADH + H+ (R01388, EC 1.1.1.26). Catalysed by glyoxylate reductase: BRX40_07715.
  D-Glycerate <=> 3-Phospho-D-glycerate. ATP + D-Glycerate <=> ADP + 3-Phospho-D-glycerate (R01514, EC 2.7.1.31). Catalysed by D-glycerate 3-kinase: BRX40_01330.
  Glycine <=> Ammonia. Glycine + Tetrahydrofolate + NAD+ <=> 5,10-Methylenetetrahydrofolate + Ammonia + CO2 + NADH + H+ (R01221, EC 1.4.1.27). Catalysed by glycine cleavage system P protein (glycine dehydrogenase) subunit 1: BRX40_20190; glycine cleavage system P protein (glycine dehydrogenase) subunit 2: BRX40_20185; dihydrolipoyl dehydrogenase: BRX40_08450, BRX40_18060; glycine cleavage system T protein (aminomethyltransferase): BRX40_20200; glycine cleavage system H protein: BRX40_20195.
  Demethylmenaquinol <=> Menaquinol. Demethylmenaquinol + S-Adenosyl-L-methionine <=> Menaquinol + S-Adenosyl-L-homocysteine (R09736, EC 2.1.1.163). Catalysed by demethylmenaquinone methyltransferase / 2-methoxy-6-polyprenyl-1,4-benzoquinol methylase: ubiE.
  D-Fructose 6-phosphate <=> D-Mannose 6-phosphate. D-Mannose 6-phosphate <=> D-Fructose 6-phosphate (R00772, EC 5.3.1.8). Catalysed by mannose-6-phosphate isomerase: BRX40_09685, BRX40_22370; mannose-1-phosphate guanylyltransferase / mannose-6-phosphate isomerase: BRX40_22260.
  D-Mannose 6-phosphate <=> D-Mannose 1-phosphate (R01818, EC 5.4.2.8). Catalysed by phosphomannomutase: BRX40_04720.
  D-Mannose 1-phosphate <=> GDP-mannose. GTP + D-Mannose 1-phosphate <=> Diphosphate + GDP-mannose (R00885, EC 2.7.7.13). Catalysed by mannose-1-phosphate guanylyltransferase: BRX40_08340; mannose-1-phosphate guanylyltransferase / mannose-6-phosphate isomerase: BRX40_22260.
  L-Galactose <=> L-Galactono-1,4-lactone. L-Galactose + NAD+ <=> L-Galactono-1,4-lactone + NADH + H+ (R07675, EC 1.1.1.122). Catalysed by D-threo-aldose 1-dehydrogenase: BRX40_01295, BRX40_06320.
  Glycine <=> 5-Aminolevulinate. Succinyl-CoA + Glycine <=> 5-Aminolevulinate + CoA + CO2 (R00830, EC 2.3.1.37). Catalysed by 5-aminolevulinate synthase: BRX40_04660.
  Anthraniloyl-CoA <=> 2-Methylquinolin-4-ol. Anthraniloyl-CoA + 2 Malonyl-CoA <=> 2-Methylquinolin-4-ol + 3 CO2 + 3 CoA (R12049, EC 2.3.1.-). Catalysed by acyl carrier protein: BRX40_13080, BRX40_18970.
  Indoleglycerol phosphate <=> Indole. Indoleglycerol phosphate <=> Indole + D-Glyceraldehyde 3-phosphate (R02340, EC 4.2.1.20). Catalysed by tryptophan synthase alpha chain: BRX40_14590; tryptophan synthase beta chain: BRX40_14585.
  L-Methionine <=> S-Adenosyl-L-methionine. Orthophosphate + Diphosphate + S-Adenosyl-L-methionine <=> ATP + L-Methionine + H2O (R00177, EC 2.5.1.6). Catalysed by S-adenosylmethionine synthetase: BRX40_07040.
  L-Tryptophan <=> 7-Chloro-L-tryptophan. L-Tryptophan + FADH2 + Cl- + Oxygen + H+ <=> 7-Chloro-L-tryptophan + FAD + 2 H2O (R09570, EC 1.14.19.9). Catalysed by tryptophan 7-halogenase: BRX40_04120, BRX40_06800, BRX40_06915, BRX40_06925, BRX40_07205, BRX40_16900, BRX40_17105, BRX40_17325.
  Canthaxanthin <=> Phoenicoxanthin. Canthaxanthin + 2 Reduced ferredoxin + H+ + Oxygen <=> Phoenicoxanthin + 2 Oxidized ferredoxin + H2O (R07568, EC 1.14.15.24). Catalysed by beta-carotene 3-hydroxylase: BRX40_04055.
  Phoenicoxanthin <=> Astaxanthin. Phoenicoxanthin + 2 Reduced ferredoxin + H+ + Oxygen <=> Astaxanthin + 2 Oxidized ferredoxin + H2O (R07572, EC 1.14.15.24). Catalysed by beta-carotene 3-hydroxylase: BRX40_04055.
  L-Arogenate <=> L-Phenylalanine. L-Arogenate <=> L-Phenylalanine + H2O + CO2 (R00691, EC 4.2.1.51). Catalysed by prephenate dehydratase: BRX40_04020.
  L-Glutamate + L-Cysteine => gamma-L-Glutamyl-L-cysteine. ATP + L-Glutamate + L-Cysteine <=> ADP + Orthophosphate + gamma-L-Glutamyl-L-cysteine (R00894, EC 6.3.2.2). Catalysed by glutamate---cysteine ligase: BRX40_10790.
  L-Histidine => Hercynine. L-Histidine + 3 S-Adenosyl-L-methionine + H+ <=> Hercynine + 3 S-Adenosyl-L-homocysteine (R01169, EC 2.1.1.44). Catalysed by L-histidine Nalpha-methyltransferase: BRX40_17295.
  trans,trans-Farnesyl diphosphate <=> di-trans,poly-cis-Undecaprenyl diphosphate. trans,trans-Farnesyl diphosphate + 8 Isopentenyl diphosphate <=> di-trans,poly-cis-Undecaprenyl diphosphate + 8 Diphosphate (R06447, EC 2.5.1.31). Catalysed by undecaprenyl diphosphate synthase: BRX40_14310.
  trans,trans-Farnesyl diphosphate <=> all-trans-Octaprenyl diphosphate. trans,trans-Farnesyl diphosphate + 5 Isopentenyl diphosphate <=> all-trans-Octaprenyl diphosphate + 5 Diphosphate (R09248, EC 2.5.1.90). Catalysed by octaprenyl-diphosphate synthase: BRX40_03290.
  Acyl-carrier protein + Malonyl-CoA <=> Malonyl-[acyl-carrier protein]. Malonyl-CoA + Acyl-carrier protein <=> CoA + Malonyl-[acyl-carrier protein] (R01626, EC 2.3.1.39). Catalysed by [acyl-carrier-protein] S-malonyltransferase: BRX40_13070.
  Acetyl-CoA <=> Malonyl-CoA. ATP + Acetyl-CoA + HCO3- <=> ADP + Orthophosphate + Malonyl-CoA (R00742, EC 6.4.1.2). Catalysed by acetyl-CoA carboxylase, biotin carboxylase subunit: BRX40_14860; acetyl-CoA carboxylase carboxyl transferase subunit alpha: BRX40_18650; acetyl-CoA carboxylase carboxyl transferase subunit beta: BRX40_14595; acetyl-CoA carboxylase biotin carboxyl carrier protein: BRX40_14855.
  Acetaldehyde <=> Acetate. Acetaldehyde + NAD+ + H2O <=> Acetate + NADH + H+ (R00710, EC 1.2.1.3). Catalysed by aldehyde dehydrogenase (NAD+): BRX40_00095, BRX40_19620.
  Acetate <=> Acetyl-CoA. ATP + Acetate + CoA <=> AMP + Diphosphate + Acetyl-CoA (R00235, EC 6.2.1.1). Catalysed by acetyl-CoA synthetase: BRX40_08600.
  Propanoyl-CoA + Acetyl-CoA <=> 2-Methylacetoacetyl-CoA. Propanoyl-CoA + Acetyl-CoA <=> CoA + 2-Methylacetoacetyl-CoA (R00927, EC 2.3.1.16). Catalysed by acetyl-CoA acyltransferase: BRX40_03490, BRX40_20065.
  cis-beta-D-Glucosyl-2-hydroxycinnamate <=> cis-2-Hydroxycinnamate. cis-beta-D-Glucosyl-2-hydroxycinnamate + H2O <=> cis-2-Hydroxycinnamate + D-Glucose (R04998, EC 3.2.1.21). Catalysed by beta-glucosidase: BRX40_04225, BRX40_08980, BRX40_10985, BRX40_12335, BRX40_17125, BRX40_17330.
  Acetaldehyde <=> Acetate. Acetaldehyde + NADP+ + H2O <=> Acetate + NADPH + H+ (R00711, EC 1.2.1.-). Catalysed by aldehyde dehydrogenase: BRX40_22975.
  Malonyl-CoA <=> Dodecanoyl-[acyl-carrier protein]. Malonyl-CoA + Acetyl-CoA <=> Dodecanoyl-[acyl-carrier protein] (R11671). Catalysed by 3-oxoacyl-[acyl-carrier protein] reductase: BRX40_00065, BRX40_00235, BRX40_00590, BRX40_01355, BRX40_02290, BRX40_08540, BRX40_13075, BRX40_17005, BRX40_19580; enoyl-[acyl-carrier protein] reductase I: BRX40_04780; [acyl-carrier-protein] S-malonyltransferase: BRX40_13070.
  L-Aspartate <=> Oxaloacetate. L-Aspartate + 2-Oxoglutarate <=> Oxaloacetate + L-Glutamate (R00355, EC 2.6.1.1). Catalysed by aspartate aminotransferase: BRX40_03810; aspartate aminotransferase: BRX40_06680.
  Oxaloacetate <=> Phosphoenolpyruvate. ATP + Oxaloacetate <=> ADP + Phosphoenolpyruvate + CO2 (R00341, EC 4.1.1.49). Catalysed by phosphoenolpyruvate carboxykinase (ATP): BRX40_10270.
  Pyruvate <=> Phosphoenolpyruvate. ATP + Pyruvate <=> ADP + Phosphoenolpyruvate (R00200, EC 2.7.1.40). Catalysed by pyruvate kinase: BRX40_11395.
  Pyruvate <=> Acetyl-CoA. Pyruvate + CoA + NAD+ <=> Acetyl-CoA + CO2 + NADH + H+ (R00209, EC 1.2.1.104). Catalysed by pyruvate dehydrogenase E1 component subunit alpha: BRX40_13195; pyruvate dehydrogenase E1 component subunit beta: BRX40_13200; dihydrolipoyl dehydrogenase: BRX40_08450, BRX40_18060; pyruvate dehydrogenase E2 component (dihydrolipoyllysine-residue acetyltransferase): BRX40_18075.
  Pyruvate <=> Acetyl-CoA. 2 Reduced ferredoxin + Acetyl-CoA + CO2 + 2 H+ <=> 2 Oxidized ferredoxin + Pyruvate + CoA (R01196, EC 1.2.7.11). Catalysed by 2-oxoglutarate/2-oxoacid ferredoxin oxidoreductase subunit alpha: BRX40_15020; 2-oxoglutarate/2-oxoacid ferredoxin oxidoreductase subunit beta: BRX40_15015.
  Feruloyl-CoA <=> 4-Hydroxy-3-methoxyphenyl-beta-hydroxypropanoyl-CoA. Feruloyl-CoA + H2O <=> 4-Hydroxy-3-methoxyphenyl-beta-hydroxypropanoyl-CoA (R05772, EC 4.1.2.61). Catalysed by feruloyl-CoA hydratase/lyase: BRX40_12255.
  4-Hydroxy-3-methoxyphenyl-beta-hydroxypropanoyl-CoA <=> 4-Hydroxy-3-methoxy-benzaldehyde. 4-Hydroxy-3-methoxyphenyl-beta-hydroxypropanoyl-CoA <=> 4-Hydroxy-3-methoxy-benzaldehyde + Acetyl-CoA (R05773, EC 4.1.2.61). Catalysed by feruloyl-CoA hydratase/lyase: BRX40_12255.
  Sinapyl alcohol <=> Syringyl lignin (R03919, EC 1.11.1.21). Catalysed by catalase-peroxidase: BRX40_18490.
  Dopamine <=> 3,4-Dihydroxyphenylacetaldehyde. Dopamine + H2O + Oxygen <=> 3,4-Dihydroxyphenylacetaldehyde + Ammonia + Hydrogen peroxide (R04300, EC 1.4.3.4). Catalysed by monoamine oxidase: BRX40_04175.
  L-Tyrosine <=> 3-(4-Hydroxyphenyl)pyruvate. L-Tyrosine + 2-Oxoglutarate <=> 3-(4-Hydroxyphenyl)pyruvate + L-Glutamate (R00734, EC 2.6.1.1, 2.6.1.9). Catalysed by aspartate aminotransferase: BRX40_03810; aspartate aminotransferase: BRX40_06680; histidinol-phosphate aminotransferase: BRX40_04170.
  Coniferyl alcohol <=> Guaiacyl lignin (R02596, EC 1.11.1.21). Catalysed by catalase-peroxidase: BRX40_18490.
  4-Coumaryl alcohol <=> p-Hydroxyphenyl lignin (R04007, EC 1.11.1.21). Catalysed by catalase-peroxidase: BRX40_18490.
  all-trans-Neurosporene <=> beta-Zeacarotene (R04801, EC 5.5.1.19). Catalysed by lycopene beta-cyclase: BRX40_04540.
  Dimethylallyl diphosphate <=> tRNA containing 6-isopentenyladenosine. Dimethylallyl diphosphate + tRNA adenine <=> Diphosphate + tRNA containing 6-isopentenyladenosine (R01122, EC 2.5.1.75). Catalysed by tRNA dimethylallyltransferase: BRX40_13465.
  Dimethylallyl diphosphate <=> 1-Hydroxy-2-methyl-2-butenyl 4-diphosphate. Dimethylallyl diphosphate + 2 Oxidized ferredoxin + H2O <=> 1-Hydroxy-2-methyl-2-butenyl 4-diphosphate + 2 Reduced ferredoxin + 2 H+ (R08210, EC 1.17.7.4). Catalysed by 4-hydroxy-3-methylbut-2-en-1-yl diphosphate reductase: BRX40_20210.
  Menaquinone <=> Menaquinol. Menaquinone + H+ + NADH <=> Menaquinol + NAD+ (R02964, EC 1.6.5.2). Catalysed by NAD(P)H dehydrogenase (quinone): BRX40_07395, BRX40_17510; NAD(P)H dehydrogenase (quinone): BRX40_18125.
  Phylloquinol <=> Phylloquinone. Phylloquinone + NADH + H+ <=> Phylloquinol + NAD+ (R03816, EC 1.6.5.2). Catalysed by NAD(P)H dehydrogenase (quinone): BRX40_07395, BRX40_17510; NAD(P)H dehydrogenase (quinone): BRX40_18125.
  Diacetyl <=> (S)-Acetoin. Diacetyl + NADH + H+ <=> (S)-Acetoin + NAD+ (R09078, EC 1.1.1.304). Catalysed by meso-butanediol dehydrogenase / (S,S)-butanediol dehydrogenase / diacetyl reductase: BRX40_01415.
  L-Valine <=> 3-Methyl-2-oxobutanoic acid. L-Valine + H2O + NAD+ <=> 3-Methyl-2-oxobutanoic acid + Ammonia + NADH + H+ (R01434, EC 1.4.1.9). Catalysed by leucine dehydrogenase: BRX40_13970.
  L-Isoleucine <=> (S)-3-Methyl-2-oxopentanoic acid. L-Isoleucine + NAD+ + H2O <=> (S)-3-Methyl-2-oxopentanoic acid + Ammonia + NADH + H+ (R02196, EC 1.4.1.9). Catalysed by leucine dehydrogenase: BRX40_13970.
  2-Oxoglutarate <=> Succinyl-CoA. 2 Reduced ferredoxin + Succinyl-CoA + CO2 + 2 H+ <=> 2 Oxidized ferredoxin + 2-Oxoglutarate + CoA (R01197, EC 1.2.7.11, 1.2.7.3). Catalysed by 2-oxoglutarate/2-oxoacid ferredoxin oxidoreductase subunit alpha: BRX40_15020; 2-oxoglutarate/2-oxoacid ferredoxin oxidoreductase subunit beta: BRX40_15015.
  2-Oxoglutarate <=> Succinyl-CoA. 2-Oxoglutarate + CoA + NAD+ <=> Succinyl-CoA + CO2 + NADH + H+ (R08549, EC 1.2.1.105). Catalysed by 2-oxoglutarate dehydrogenase E1 component: BRX40_08460; dihydrolipoyl dehydrogenase: BRX40_08450, BRX40_18060; 2-oxoglutarate dehydrogenase E2 component (dihydrolipoamide succinyltransferase): BRX40_08455.
  L-Glutamate <=> 2-Oxoglutarate. 2 L-Glutamate + NADP+ <=> L-Glutamine + 2-Oxoglutarate + NADPH + H+ (R00114, EC 1.4.1.13). Catalysed by glutamate synthase (NADPH) large chain: BRX40_05900; glutamate synthase (NADPH) small chain: BRX40_05915.
  L-Glutamate <=> L-Glutamyl 5-phosphate. ATP + L-Glutamate <=> ADP + L-Glutamyl 5-phosphate (R00239, EC 2.7.2.11). Catalysed by glutamate 5-kinase: BRX40_18955.
  L-Glutamate <=> N-Acetyl-L-glutamate. Acetyl-CoA + L-Glutamate <=> CoA + N-Acetyl-L-glutamate (R00259, EC 2.3.1.1). Catalysed by glutamate N-acetyltransferase / amino-acid N-acetyltransferase: BRX40_16280.
  N-Acetyl-L-glutamate <=> N-Acetyl-L-glutamate 5-phosphate. ATP + N-Acetyl-L-glutamate <=> ADP + N-Acetyl-L-glutamate 5-phosphate (R02649, EC 2.7.2.8). Catalysed by acetylglutamate kinase: BRX40_05110.
  Uroporphyrinogen I <=> Coproporphyrinogen I. Uroporphyrinogen I <=> Coproporphyrinogen I + 4 CO2 (R04972, EC 4.1.1.37). Catalysed by uroporphyrinogen decarboxylase: BRX40_03670.
  Heme <=> Heme O. Heme + H2O + trans,trans-Farnesyl diphosphate <=> Heme O + Diphosphate (R07411, EC 2.5.1.141). Catalysed by heme o synthase: BRX40_02805.
  Heme O <=> Heme A. Heme O + H2O + 2 Acceptor <=> Heme A + 2 Reduced acceptor (R07412, EC 1.17.99.9). Catalysed by heme a synthase: BRX40_07375.
  3-Phospho-D-glycerate <=> 3-Phospho-D-glyceroyl phosphate. ATP + 3-Phospho-D-glycerate <=> ADP + 3-Phospho-D-glyceroyl phosphate (R01512, EC 2.7.2.3). Catalysed by phosphoglycerate kinase: BRX40_11185.
  3-Phospho-D-glycerate <=> 3-Phosphonooxypyruvate. 3-Phospho-D-glycerate + NAD+ <=> 3-Phosphonooxypyruvate + NADH + H+ (R01513, EC 1.1.1.95). Catalysed by D-3-phosphoglycerate dehydrogenase / 2-oxoglutarate reductase: BRX40_03995.
  L-Serine <=> Pyruvate. L-Serine <=> Pyruvate + Ammonia (R00220, EC 4.3.1.17, 4.3.1.19). Catalysed by L-serine dehydratase: BRX40_14495; threonine dehydratase: BRX40_17865, BRX40_18165.
  L-Serine <=> O-Phospho-L-serine. O-Phospho-L-serine + H2O <=> L-Serine + Orthophosphate (R00582, EC 3.1.3.3). Catalysed by phosphoserine phosphatase: BRX40_13470.
  O-Phospho-L-serine <=> 3-Phosphonooxypyruvate. O-Phospho-L-serine + 2-Oxoglutarate <=> 3-Phosphonooxypyruvate + L-Glutamate (R04173, EC 2.6.1.52). Catalysed by phosphoserine aminotransferase: BRX40_04000.
  L-Cystathionine <=> L-Homocysteine. L-Cystathionine + H2O <=> L-Homocysteine + Ammonia + Pyruvate (R01286, EC 4.4.1.13). Catalysed by cysteine-S-conjugate beta-lyase: BRX40_08185, BRX40_12930.
  L-Homocysteine <=> L-Methionine. 5-Methyltetrahydrofolate + L-Homocysteine <=> Tetrahydrofolate + L-Methionine (R00946, EC 2.1.1.13). Catalysed by 5-methyltetrahydrofolate--homocysteine methyltransferase: BRX40_09845, BRX40_09850.
  2-(2'-Methylthio)ethylmalic acid <=> 3-(2'-Methylthio)ethylmalic acid (R08620, EC 4.2.1.170). Catalysed by 3-isopropylmalate/(R)-2-methylmalate dehydratase large subunit: BRX40_15235.
  2-Oxo-5-methylthiopentanoic acid <=> Homomethionine. 2-Oxo-5-methylthiopentanoic acid + L-Amino acid <=> Homomethionine + 2-Oxo acid (R08622, EC 2.6.1.-). Catalysed by branched-chain amino acid aminotransferase: BRX40_17580.
  L-Homocysteine <=> L-Methionine. 5-Methyltetrahydropteroyltri-L-glutamate + L-Homocysteine <=> Tetrahydropteroyltri-L-glutamate + L-Methionine (R04405, EC 2.1.1.14). Catalysed by 5-methyltetrahydropteroyltriglutamate--homocysteine methyltransferase: BRX40_00020.
  2-Phospho-D-glycerate <=> Phosphoenolpyruvate. 2-Phospho-D-glycerate <=> Phosphoenolpyruvate + H2O (R00658, EC 4.2.1.11). Catalysed by enolase 1/2/3: BRX40_13185.
  2-Phospho-D-glycerate <=> 3-Phospho-D-glycerate (R01518, EC 5.4.2.11). Catalysed by 2,3-bisphosphoglycerate-dependent phosphoglycerate mutase: gpmA (BRX40_20635), gpmA (BRX40_22225); 2,3-bisphosphoglycerate-dependent phosphoglycerate mutase: BRX40_22715.
  Ammonia <=> L-Glutamine. L-Glutamine + H2O <=> L-Glutamate + Ammonia (R00256, EC 3.5.1.2, 6.3.5.5). Catalysed by carbamoyl-phosphate synthase large subunit: BRX40_13150, BRX40_15970; carbamoyl-phosphate synthase small subunit: BRX40_13140; phosphoribosylformylglycinamidine synthase subunit PurQ / glutaminase: BRX40_07470.
  L-Proline <=> (S)-1-Pyrroline-5-carboxylate. L-Proline + NAD+ <=> (S)-1-Pyrroline-5-carboxylate + NADH + H+ (R01248, EC 1.5.1.2). Catalysed by pyrroline-5-carboxylate reductase: BRX40_17595, BRX40_19870.
  L-Proline <=> (S)-1-Pyrroline-5-carboxylate. L-Proline + NADP+ <=> (S)-1-Pyrroline-5-carboxylate + NADPH + H+ (R01251, EC 1.5.1.2). Catalysed by pyrroline-5-carboxylate reductase: BRX40_17595, BRX40_19870.
  L-Proline <=> (S)-1-Pyrroline-5-carboxylate. L-Proline + Quinone <=> (S)-1-Pyrroline-5-carboxylate + Hydroquinone (R01253, EC 1.5.5.2). Catalysed by RHH-type transcriptional regulator, proline utilization regulon repressor / proline dehydrogenase / delta 1-pyrroline-5-carboxylate dehydrogenase: putA (BRX40_16785).
  ATP + Glycerol <=> ADP + sn-Glycerol 3-phosphate (R00847, EC 2.7.1.30). Catalysed by glycerol kinase: BRX40_01575, BRX40_10660.
  Links Glycerol and Glycerone. Glycerol + NAD+ <=> Glycerone + NADH + H+ (R01034, EC 1.1.1.6). Catalysed by glycerol dehydrogenase: BRX40_00200.
  Links 1-Acylglycerol and Glycerol. 1-Acylglycerol + H2O <=> Glycerol + Fatty acid (R01351, EC 3.1.1.23). Catalysed by acylglycerol lipase: BRX40_19465.
  Links D-Glyceraldehyde and D-Glycerate. D-Glyceraldehyde + NAD+ + H2O <=> D-Glycerate + NADH + H+ (R01752, EC 1.2.1.3). Catalysed by aldehyde dehydrogenase (NAD+): BRX40_00095, BRX40_19620.
  CDP-diacylglycerol <=> Phosphatidylserine. CDP-diacylglycerol + L-Serine <=> CMP + Phosphatidylserine (R01800, EC 2.7.8.8). Catalysed by CDP-diacylglycerol---serine O-phosphatidyltransferase: BRX40_14350.
  Phosphatidylserine <=> Phosphatidylethanolamine. Phosphatidylserine <=> Phosphatidylethanolamine + CO2 (R02055, EC 4.1.1.65). Catalysed by phosphatidylserine decarboxylase: BRX40_14355.
  Phosphatidate <=> CDP-diacylglycerol. CTP + Phosphatidate <=> Diphosphate + CDP-diacylglycerol (R01799, EC 2.7.7.41). Catalysed by phosphatidate cytidylyltransferase: BRX40_14305.
  Phosphatidate <=> 1-Acyl-sn-glycerol 3-phosphate. Phosphatidate + CoA <=> 1-Acyl-sn-glycerol 3-phosphate + Acyl-CoA (R02241, EC 2.3.1.51). Catalysed by 1-acyl-sn-glycerol-3-phosphate acyltransferase: BRX40_04155.
  Phosphatidylcholine <=> (9Z,12Z,15Z)-Octadecatrienoic acid. Phosphatidylcholine + H2O <=> 1-Acyl-sn-glycero-3-phosphocholine + (9Z,12Z,15Z)-Octadecatrienoic acid (R07859, EC 3.1.1.4). Catalysed by phospholipase A1/A2: BRX40_02930.
  Phosphatidylcholine <=> (9Z,12Z,15Z)-Octadecatrienoic acid. Phosphatidylcholine + H2O <=> 2-Acyl-sn-glycero-3-phosphocholine + (9Z,12Z,15Z)-Octadecatrienoic acid (R07860, EC 3.1.1.32). Catalysed by phospholipase A1/A2: BRX40_02930.
  Phosphatidylethanolamine <=> Phosphatidyl-N-methylethanolamine. S-Adenosyl-L-methionine + Phosphatidylethanolamine <=> S-Adenosyl-L-homocysteine + Phosphatidyl-N-methylethanolamine (R02056, EC 2.1.1.17). Catalysed by phosphatidylethanolamine/phosphatidyl-N-methylethanolamine N-methyltransferase: BRX40_10540.
  Phosphatidyl-N-methylethanolamine <=> Phosphatidyl-N-dimethylethanolamine. S-Adenosyl-L-methionine + Phosphatidyl-N-methylethanolamine <=> S-Adenosyl-L-homocysteine + Phosphatidyl-N-dimethylethanolamine (R03424, EC 2.1.1.71). Catalysed by phosphatidylethanolamine/phosphatidyl-N-methylethanolamine N-methyltransferase: BRX40_10540.
